Reactions with no subsystem in Escherichia coli ATCC 700728
Subsystem of AGORA2 Escherichia coli ATCC 700728, a genome-scale metabolic model of Escherichia coli ATCC 700728, version 2.01. It holds 39 reactions and 21 genes.

- ADP [cytosol] + 4 H+ [periplasm] + phosphate [cytosol] -> ATP [cytosol] + H2O [cytosol] + 3 H+ [cytosol]. ATP synthase (four protons for one ATP), periplasmatic, no gene assigned.
- 2 H+ [cytosol] + 0.5 O2 [cytosol] + Ubiquinol-8 [cytosol] -> H2O [cytosol] + 2 H+ [periplasm] + Ubiquinone-8 [cytosol]. cytochrome oxidase bd (ubiquinol-8: 2 protons), periplasmatic, no gene assigned.
- Formate [cytosol] + 3 H+ [cytosol] + Ubiquinone-8 [cytosol] -> CO2 [cytosol] + 2 H+ [periplasm] + Ubiquinol-8 [cytosol]. formate dehydrogenase (quinone-8: 2 protons), periplasmatic, no gene assigned.
- Reduced FMN + Isethionic acid + O2 -> FMN + glycolaldehyde + H2O + H+ + Sulfite in the cytosol. FMNH2-dependent monooxygenase (EC 1.14.14.5), encoded by BC33_RS17465 or WP_000055981.1.
- Reduced FMN + methanesulfonate + O2 -> formaldehyde + FMN + H2O + H+ + Sulfite in the cytosol. FMNH2-dependent monooxygenase (methanesulfonate) (EC 1.14.14.34, 1.14.14.5, 1.14.14.), encoded by BC33_RS17465 or WP_000055981.1.
- ethanesulfonate + Reduced FMN + O2 -> Acetaldehyde + FMN + H2O + H+ + Sulfite in the cytosol. FMNH2-dependent monooxygenase (ethanesulfonate), encoded by WP_000055981.1 or BC33_RS17465.
- butanesulfonate + Reduced FMN + O2 -> Butanal + FMN + H2O + H+ + Sulfite in the cytosol. FMNH2-dependent monooxygenase (butanesulfonate) (EC 1.14.14.5), encoded by BC33_RS17465 or WP_000055981.1.
- Reduced FMN + hexanesulfonate + O2 -> FMN + H2O + H+ + hexanal + Sulfite in the cytosol. FMN-dependent monooxygenase (hexanesulfonate), encoded by BC33_RS17465 or WP_000055981.1.
- Reduced FMN + O2 + sulfoacetate -> FMN + glyoxylate + H2O + H+ + Sulfite in the cytosol. FMNH2-dependent monooxygenase (sulfoacetate), encoded by WP_000055981.1 or BC33_RS17465.
- 2 Fe2+ + H+ + NAD+ <-> 2 Fe3+ + NADH in the cytosol. Fe2 NAD oxidoreductase, encoded by BC33_RS18650.
- 0.0030965 10-Formyltetrahydrofolate + 0.0030965 2-Demethylmenaquinone 8 + 0.0030965 5-Methyltetrahydrofolate + 0.0030965 acyl carrier protein + 0.025011 Peptidoglycan polymer (n subunits) + 0.0030965 Adenosylcobalamin + 0.42793 L-alanine + 0.0030965 S-Adenosyl-L-methionine + 0.2467 L-arginine + 0.20083 L-asparagine + 0.20083 L-aspartate + 40.1102 ATP + 0.0030965 calcium(2+) + 0.0030965 Chloride + 0.010648 cardiolipin (tetraoctadecanoyl, n-C18:0) + 0.010648 cardiolipin (14-methyl-hexadecanoyl, anteiso-C17) + 0.010648 cardiolipin (15-methyl-hexadecanoyl, iso-C17) + 0.0030965 CoA + 0.0030965 Co2+ + 0.025011 core oligosaccharide lipid A + 0.084104 CTP + 0.0030965 Cu2+ + 0.076147 L-cysteine + 0.015925 dATP + 0.016117 dCTP + 0.016117 dGTP + DNA replication + 0.02504 dTDP-L-rhamnose + 0.015925 dTTP + 0.0030965 FAD + 0.0030965 Fe2+ + 0.0030965 Fe3+ + 0.21909 L-glutamine + 0.21909 L-glutamate + 0.50987 Glycine + 0.0030965 Reduced glutathione + 0.13541 GTP + 35.5403 H2O + 0.079264 L-histidine + 0.2418 L-isoleucine + 0.0030965 potassium + 0.02504 KDO(2)-lipid IV(A) with laurate + 0.37539 L-leucine + 0.28544 L-lysine + 0.1278 L-methionine + 0.0030965 magnesium + 0.0030965 Mn2+ + 0.0030965 Menaquinone 8 + 0.0030965 NAD+ + 0.0030965 NADP+ + 0.010648 phosphatidylethanolamine (dioctadecanoyl, n-C18:0) + 0.010648 Phosphatidylethanolamine (14-methyl-hexadecanoyl, anteiso-C17) + 0.010648 Phosphatidylethanolamine (15-methyl-hexadecanoyl, iso-C17) + 0.010648 Phosphatidylglycerol (dioctadecanoyl, n-C18:0) + 0.010648 Phosphatidylglycerol (14-methyl-hexadecanoyl, anteiso-C17) + 0.010648 Phosphatidylglycerol (15-methyl-hexadecanoyl, iso-C17) + 0.15452 L-phenylalanine + 0.0030965 Protoheme + 0.18435 L-proline + Protein biosynthesis + 0.0030965 Putrescine + 0.0030965 Pyridoxal 5-phosphate + 0.0030965 Ubiquinone-8 + 0.0030965 Riboflavin + RNA transcription + 0.17946 L-serine + 0.0030965 Siroheme + 0.0030965 sulfate + 0.0030965 Spermidine + 0.0030965 5,6,7,8-Tetrahydrofolate + 0.0030965 Thiamine diphosphate + 0.21107 L-threonine + 0.047202 L-tryptophan + 0.12068 L-tyrosine + 0.025011 Undecaprenyl diphosphate + 0.090832 UTP + 0.35223 L-valine + 0.0030965 Zinc -> 0.025011 Peptidoglycan polymer (n-1 subunits) + 40 ADP + 0.0030965 apoprotein + Produced biomass + 0.0030965 Cobinamide + 0.0030965 5,6-Dimethylbenzimidazole + 40 H+ + 39.9969 phosphate + 0.4846 Diphosphate in the cytosol. bio1, no gene assigned.
- H+ + NADH + Riboflavin -> NAD+ + Reduced riboflavin in the cytosol. flavin reductase (NAD) (EC 1.5.1.36, 1.5.1.41), encoded by BC33_RS20040.
- Reduced ferredoxin + NADP+ -> Oxidized ferredoxin + H+ + NADPH in the cytosol. frdo (EC 1.18.1.2), encoded by WP_001287049.1 or WP_000796310.1 or BC33_RS11960.
- Reduced ferredoxin -> Oxidized ferredoxin + Hydrogen in the cytosol. hydrogen:ferredoxin oxidoreductase (EC 1.12.7.2), no gene assigned.
- Hydrogen [cytosol] + 2 H+ [cytosol] + Ubiquinone-8 [cytosol] -> 2 H+ [periplasm] + Ubiquinol-8 [cytosol]. hydrogenase (ubiquinone-8: 2 protons), periplasmatic, no gene assigned.
- Hydrogen [cytosol] + 2 H+ [cytosol] + Menaquinone 8 [cytosol] -> 2 H+ [periplasm] + Menaquinol 8 [cytosol]. Hydrogenase (menaquinone8: 2 protons), periplasmatic, no gene assigned.
- 4 H+ [cytosol] + Menaquinol 8 [cytosol] + 0.5 O2 [cytosol] -> H2O [cytosol] + 4 H+ [periplasm] + Menaquinone 8 [cytosol]. Cytochrome oxidase, proton pump (Menaquinol), periplasmatic, no gene assigned.
- H+ + Menaquinone 8 + NADH -> Menaquinol 8 + NAD+ in the cytosol. NADH dehydrogenase (menaquinone-8 & 0 protons) (EC 1.6.5.3), encoded by WP_001301763.1 or BC33_RS17920.
- 2 H+ [cytosol] + Menaquinol 8 [cytosol] + 0.5 O2 [cytosol] -> H2O [cytosol] + 2 H+ [periplasm] + Menaquinone 8 [cytosol]. cytochrome oxidase bd (menaquinol-8: 2 protons), periplasmatic, no gene assigned.
- Dimethyl sulfoxide + Menaquinol 8 -> Dimethyl sulfide + H2O + Menaquinone 8 in the cytosol. Dimethyl sulfoxide reductase (Menaquinol 8) (EC 1.8.5.3), encoded by (BC33_RS09465 or BC33_RS17655) and (BC33_RS09460 or BC33_RS17660) and (BC33_RS17650 or BC33_RS09470).
- Dimethyl sulfoxide [periplasm] + Menaquinol 8 [cytosol] -> Dimethyl sulfide [periplasm] + H2O [periplasm] + Menaquinone 8 [cytosol]. Dimethyl sulfoxide reductase (Menaquinol), periplasmatic, no gene assigned.
- 2 H+ [periplasm] + 3 Menaquinol 8 [cytosol] + Nitrite [periplasm] -> 2 H2O [periplasm] + 3 Menaquinone 8 [cytosol] + Ammonium [periplasm]. Ammonia-forming cytochrome c nitrite reductase, periplasmic (Menaquinol), periplasmatic, no gene assigned.
- 2 H+ [cytosol] + Menaquinol 8 [cytosol] + Nitrate [cytosol] -> H2O [cytosol] + 2 H+ [periplasm] + Menaquinone 8 [cytosol] + Nitrite [cytosol]. Nitrate reductase (Menaquinol-8), periplasmatic, no gene assigned.
- 6 Ferricytochrome c + 2 H2O + Ammonium <-> 6 Ferrocytochrome C + 8 H+ + Nitrite in the cytosol. Cytochrome c nitrite reductase (EC 1.7.2.2), encoded by BC33_RS01640.
- Menaquinol 8 [cytosol] + Nitrate [periplasm] -> H2O [periplasm] + Menaquinone 8 [cytosol] + Nitrite [periplasm]. Respiratory nitrate reductase, periplasmic (Menaquinol), periplasmatic, no gene assigned.
- 2 H+ [periplasm] + Nitrite [periplasm] + 3 Ubiquinol-8 [cytosol] -> 2 H2O [periplasm] + Ammonium [periplasm] + 3 Ubiquinone-8 [cytosol]. Ammonia-forming cytochrome c nitrite reductase, periplasmic (Ubiquinol), periplasmatic, no gene assigned.
- H+ + Menaquinol 8 + Trimethylamine N-oxide -> H2O + Menaquinone 8 + trimethylamine in the cytosol. Trimethylamine N-oxide reductase (menaquinol 8) (EC 1.6.6.9), encoded by (BC33_RS17660 or BC33_RS09460) and (BC33_RS17655 or BC33_RS09465) and (BC33_RS17650 or BC33_RS09470).
- H+ [periplasm] + Menaquinol 8 [cytosol] + Trimethylamine N-oxide [periplasm] -> H2O [periplasm] + Menaquinone 8 [cytosol] + trimethylamine [periplasm]. Trimethylamine N-oxide reductase menaquinol 8 (extracellular) irreversible, periplasmatic, no gene assigned.
- 2-Demethylmenaquinol 8 [cytosol] + H+ [periplasm] + Trimethylamine N-oxide [periplasm] <-> 2-Demethylmenaquinone 8 [cytosol] + H2O [periplasm] + trimethylamine [periplasm]. Trimethylamine N-oxide reductase demethylmenaquinol 8 (extracellular), periplasmatic, no gene assigned.
- 2-Demethylmenaquinone 8 + Hydrogen -> 2-Demethylmenaquinol 8 in the cytosol. Hydrogenase (Demethylmenaquinone-8: 2 protons) (EC 1.12.99.6), encoded by (BC33_RS17000 or BC33_RS07085) and (BC33_RS07100 or BC33_RS16995).
- 2-Demethylmenaquinol 8 + Dimethyl sulfoxide -> 2-Demethylmenaquinone 8 + Dimethyl sulfide + H2O in the cytosol. Dimethyl sulfoxide reductase (Demethylmenaquinol 8) (EC 1.8.5.3), encoded by (BC33_RS17655 or BC33_RS09465) and (BC33_RS17660 or BC33_RS09460) and (BC33_RS09470 or BC33_RS17650).
- 2-Demethylmenaquinone 8 + H+ + NADH -> 2-Demethylmenaquinol 8 + NAD+ in the cytosol. NADH dehydrogenase (demethylmenaquinone-8 & 0 protons) (EC 1.6.5.3), encoded by WP_001301763.1 or BC33_RS17920.
- 2-Demethylmenaquinol 8 [cytosol] + Dimethyl sulfoxide [periplasm] -> 2-Demethylmenaquinone 8 [cytosol] + Dimethyl sulfide [periplasm] + H2O [periplasm]. Dimethyl sulfoxide reductase (2-demethylmenaquinone), periplasmatic, no gene assigned.
- 2-Demethylmenaquinol 8 + H+ + Trimethylamine N-oxide -> 2-Demethylmenaquinone 8 + H2O + trimethylamine in the cytosol. Trimethylamine N-oxide reductase (demethylmenaquinol 8) (EC 1.6.6.9), encoded by (BC33_RS09470 or BC33_RS17650) and (BC33_RS17660 or BC33_RS09460) and (BC33_RS17655 or BC33_RS09465).
- H+ + NADH + Ubiquinone-8 -> NAD+ + Ubiquinol-8 in the cytosol. NADH dehydrogenase (ubiquinone-8 ) (EC 1.6.5.3), encoded by WP_001301763.1 or BC33_RS17920.
- 4.5 H+ [cytosol] + NADH [cytosol] + Ubiquinone-8 [cytosol] -> 3.5 H+ [periplasm] + NAD+ [cytosol] + Ubiquinol-8 [cytosol]. NADH dehydrogenase (ubiquinone-8 & 3.5 protons), periplasmatic, no gene assigned.
- 2 H+ [cytosol] + Nitrate [cytosol] + Ubiquinol-8 [cytosol] -> H2O [cytosol] + 2 H+ [periplasm] + Nitrite [cytosol] + Ubiquinone-8 [cytosol]. Nitrate reductase (Ubiquinol-8), periplasmatic, no gene assigned.
- Nitrate [periplasm] + Ubiquinol-8 [cytosol] -> H2O [periplasm] + Nitrite [periplasm] + Ubiquinone-8 [cytosol]. Respiratory nitrate reductase, periplasmic (Ubiquinol), periplasmatic, no gene assigned.
- Glycerol 3-phosphate + Chinone <-> Dihydroxyacetone phosphate + Hydroquinone in the cytosol. sn-glycerol 3-phosphate:quinone oxidoreductase, encoded by WP_000448121.1.